Pathway: Metabolic pathways - Salipaludibacillus sp. LMS25 (part 5 of 7)
KEGG pathway slms01100
Organism: Salipaludibacillus sp. LMS25 (Prokaryotes > Bacteria > Bacilli > Salipaludibacillus)
Derived from the reference map by orthology, which does not show that the pathway is active here.

## Further reactions
* Thiamine <=> Thiamin diphosphate. ATP + Thiamine <=> AMP + Thiamin diphosphate (R00619, EC 2.7.6.2). Catalysed by thiamine pyrophosphokinase: MM221_00655.
* UDP-N-acetyl-alpha-D-glucosamine <=> UDP-2-acetamido-4-dehydro-2,6-dideoxyglucose. UDP-N-acetyl-alpha-D-glucosamine <=> UDP-2-acetamido-4-dehydro-2,6-dideoxyglucose + H2O (R10266, EC 4.2.1.135). Catalysed by UDP-N-acetylglucosamine 4,6-dehydratase: MM221_06335, MM221_20475.
* 2-trans,6-trans-Farnesal <=> Farnesoic acid. 2-trans,6-trans-Farnesal + NAD+ + H2O <=> Farnesoic acid + NADH + H+ (R08146, EC 1.2.1.3). Catalysed by aldehyde dehydrogenase (NAD+): MM221_04170, MM221_15210.
* L-Threonine <=> 2-Oxobutanoate. L-Threonine <=> 2-Oxobutanoate + Ammonia (R00996, EC 4.3.1.19). Catalysed by threonine dehydratase: ilvA (MM221_19935).
* 7,8-Dihydroneopterin 3'-triphosphate <=> 6-Pyruvoyltetrahydropterin. 7,8-Dihydroneopterin 3'-triphosphate <=> 6-Pyruvoyltetrahydropterin + Triphosphate (R04286, EC 4.2.3.12). Catalysed by 6-pyruvoyltetrahydropterin/6-carboxytetrahydropterin synthase: queD.
* Ammonia <=> L-Glutamine. ATP + L-Glutamate + Ammonia <=> ADP + Orthophosphate + L-Glutamine (R00253, EC 6.3.1.2). Catalysed by glutamine synthetase: glnA (MM221_21205).
* Chorismate <=> Anthranilate. Chorismate + Ammonia <=> Anthranilate + Pyruvate + H2O (R00985, EC 4.1.3.27). Catalysed by anthranilate synthase component I: trpE (MM221_19130).
* Chorismate <=> Anthranilate. Chorismate + L-Glutamine <=> Anthranilate + Pyruvate + L-Glutamate (R00986, EC 4.1.3.27). Catalysed by anthranilate synthase component I: trpE.
* Anthranilate <=> N-(5-Phospho-D-ribosyl)anthranilate. N-(5-Phospho-D-ribosyl)anthranilate + Diphosphate <=> Anthranilate + 5-Phospho-alpha-D-ribose 1-diphosphate (R01073, EC 2.4.2.18). Catalysed by anthranilate phosphoribosyltransferase: trpD (MM221_19135).
* 1-(2-Carboxyphenylamino)-1-deoxy-D-ribulose 5-phosphate <=> Indoleglycerol phosphate. 1-(2-Carboxyphenylamino)-1-deoxy-D-ribulose 5-phosphate <=> Indoleglycerol phosphate + CO2 + H2O (R03508, EC 4.1.1.48). Catalysed by indole-3-glycerol phosphate synthase: trpC (MM221_19140).
* Indoleglycerol phosphate <=> L-Tryptophan. L-Serine + Indoleglycerol phosphate <=> L-Tryptophan + D-Glyceraldehyde 3-phosphate + H2O (R02722, EC 4.2.1.20). Catalysed by tryptophan synthase alpha chain: trpA; tryptophan synthase beta chain: trpB.
* (2R)-3-Sulfolactate <=> 3-Sulfopyruvate. (2R)-3-Sulfolactate + NAD+ <=> 3-Sulfopyruvate + NADH + H+ (R07136, EC 1.1.1.37). Catalysed by malate dehydrogenase: mdh.
* 3-Sulfopyruvate <=> Sulfoacetaldehyde. 3-Sulfopyruvate <=> Sulfoacetaldehyde + CO2 (R05774, EC 4.1.1.79). Catalysed by sulfopyruvate decarboxylase subunit alpha: MM221_05190; sulfopyruvate decarboxylase subunit beta: MM221_05185.
* O-Phospho-L-homoserine <=> L-Threonine. O-Phospho-L-homoserine + H2O <=> L-Threonine + Orthophosphate (R01466, EC 4.2.3.1). Catalysed by threonine synthase: thrC (MM221_07490).
* Ascorbate <=> L-Ascorbate 6-phosphate. Protein N(pi)-phospho-L-histidine + Ascorbate <=> Protein histidine + L-Ascorbate 6-phosphate (R07671, EC 2.7.1.194). Catalysed by ascorbate PTS system EIIB component: MM221_13090; ascorbate PTS system EIIC component: MM221_13095.
* L-Ribulose 5-phosphate <=> D-Xylulose 5-phosphate (R05850, EC 5.1.3.4). Catalysed by L-ribulose-5-phosphate 4-epimerase: araD (MM221_06625).
* L-Serine <=> Pyruvate. L-Serine <=> Pyruvate + Ammonia (R00220, EC 4.3.1.17, 4.3.1.19). Catalysed by L-serine dehydratase: sdaAA (MM221_00620), sdaAB (MM221_00625); threonine dehydratase: ilvA.
* 3-Aminopropanal <=> beta-Alanine. 3-Aminopropanal + NAD+ + H2O <=> beta-Alanine + NADH + H+ (R00904, EC 1.2.1.3). Catalysed by aldehyde dehydrogenase (NAD+): MM221_04170, MM221_15210.
* 1D-myo-Inositol 3-phosphate <=> myo-Inositol. 1D-myo-Inositol 3-phosphate + H2O <=> myo-Inositol + Orthophosphate (R01187, EC 3.1.3.25). Catalysed by myo-inositol-1(or 4)-monophosphatase: MM221_01130.
* N4-Acetylaminobutanal <=> 4-Acetamidobutanoate. N4-Acetylaminobutanal + NAD+ + H2O <=> 4-Acetamidobutanoate + NADH + H+ (R05050, EC 1.2.1.3). Catalysed by aldehyde dehydrogenase (NAD+): MM221_04170, MM221_15210.
* 1-Acyl-sn-glycerol 3-phosphate <=> Phosphatidate. Phosphatidate + CoA <=> 1-Acyl-sn-glycerol 3-phosphate + Acyl-CoA (R02241, EC 2.3.1.51). Catalysed by 1-acyl-sn-glycerol-3-phosphate acyltransferase: MM221_15280.
* [Lipoyl-carrier protein E2]-N6-octanoyl-L-lysine <=> Enzyme N6-(dihydrolipoyl)lysine. [Lipoyl-carrier protein E2]-N6-octanoyl-L-lysine + [Fe-S] cluster scaffold protein carrying a [4Fe-4S]2+ cluster + 2 S-Adenosyl-L-methionine + 2 Reduced [2Fe-2S] ferredoxin + 8 H+ <=> Enzyme N6-(dihydrolipoyl)lysine + [Fe-S] cluster scaffold protein + 2 Hydrogen sulfide + 4 Fe2+ + 2 L-Methionine + 2 5'-Deoxyadenosine + 2 Oxidized [2Fe-2S] ferredoxin (R12423, EC 2.8.1.8). Catalysed by lipoyl synthase: lipA.
* 2,5-Dioxopentanoate <=> 2-Oxoglutarate. 2,5-Dioxopentanoate + NADP+ + H2O <=> 2-Oxoglutarate + NADPH + H+ (R00264, EC 1.2.1.3). Catalysed by aldehyde dehydrogenase (NAD+): MM221_04170, MM221_15210.
* Ectoine <=> N(alpha)-Acetyl-L-2,4-diaminobutyrate. Ectoine + H2O <=> N(alpha)-Acetyl-L-2,4-diaminobutyrate (R09800, EC 3.5.4.44). Catalysed by ectoine hydrolase: MM221_03915.
* Fe-coproporphyrin III <=> Heme. Fe-coproporphyrin III + 2 S-Adenosyl-L-methionine <=> Heme + 2 CO2 + 2 5'-Deoxyadenosine + 2 L-Methionine (R12002, EC 1.3.98.6). Catalysed by AdoMet-dependent heme synthase: MM221_01615, MM221_15715.
* L-Ornithine <=> D-Ornithine (R00672, EC 5.1.1.10). Catalysed by amino-acid racemase: MM221_11030.
* L-Arogenate <=> L-Phenylalanine. L-Arogenate <=> L-Phenylalanine + H2O + CO2 (R00691, EC 4.2.1.51). Catalysed by prephenate dehydratase: pheA.
* L-Glutamate 5-semialdehyde <=> L-Glutamate. L-Glutamate 5-semialdehyde + NADP+ + H2O <=> L-Glutamate + NADPH + H+ (R13148, EC 1.2.1.88). Catalysed by 1-pyrroline-5-carboxylate dehydrogenase: pruA (MM221_12135).
* Nitrite <=> Ammonia. Ammonia + 2 H2O + 6 Ferricytochrome c <=> Nitrite + 6 Ferrocytochrome c + 6 H+ (R05712, EC 1.7.2.2). Catalysed by cytochrome c nitrite reductase small subunit: MM221_08790.
* D-Glucose 1-phosphate <=> D-Glucose 6-phosphate (R08639, EC 5.4.2.2). Catalysed by phosphoglucomutase: MM221_16485.
* UDP-alpha-D-galactose <=> UDP-alpha-D-galactofuranose (R00505, EC 5.4.99.9). Catalysed by UDP-galactopyranose mutase: glf (MM221_01450).
* Hexadecanoic acid <=> Palmitoyl-CoA. ATP + Hexadecanoic acid + CoA <=> AMP + Palmitoyl-CoA + Diphosphate (R01280, EC 6.2.1.3). Catalysed by long-chain-fatty-acid---CoA ligase: MM221_02855, MM221_02860.
* Ubiquinone + NADH + H+ => Ubiquinol + NAD+. Ubiquinone + NADH + H+ + 4 H+ <=> Ubiquinol + NAD+ + 4 H+ (R11945, EC 7.1.1.2). Catalysed by NADH-quinone oxidoreductase subunit A: MM221_06805; NADH-quinone oxidoreductase subunit B: MM221_06800; NADH-quinone oxidoreductase subunit D: MM221_06790; NADH-quinone oxidoreductase subunit H: nuoH (MM221_06785); NADH-quinone oxidoreductase subunit K: nuoK (MM221_06770); NADH-quinone oxidoreductase subunit L: nuoL (MM221_06765); NADH-quinone oxidoreductase subunit M: MM221_06760; NADH-quinone oxidoreductase subunit N: MM221_06755.
* D-Ribose 5-phosphate <=> 5-Phospho-alpha-D-ribose 1-diphosphate. ATP + D-Ribose 5-phosphate <=> AMP + 5-Phospho-alpha-D-ribose 1-diphosphate (R01049, EC 2.7.6.1). Catalysed by ribose-phosphate pyrophosphokinase: MM221_09065, MM221_20495.
* D-Ribose 5-phosphate + D-Glyceraldehyde 3-phosphate + L-Glutamine <=> Pyridoxal phosphate. D-Ribose 5-phosphate + D-Glyceraldehyde 3-phosphate + L-Glutamine <=> Pyridoxal phosphate + L-Glutamate + 3 H2O + Orthophosphate (R10089, EC 4.3.3.6). Catalysed by pyridoxal 5'-phosphate synthase pdxS subunit: pdxS (MM221_08750); pyridoxal 5'-phosphate synthase pdxT subunit: pdxT (MM221_08755).
* 2-Oxoadipate <=> Glutaryl-CoA. 2-Oxoadipate + CoA + NAD+ <=> Glutaryl-CoA + CO2 + NADH + H+ (R01933, EC 1.2.1.-). Catalysed by dihydrolipoyl dehydrogenase: lpdA; 2-oxoglutarate dehydrogenase E2 component (dihydrolipoamide succinyltransferase): odhB.
* Malonyl-[acyl-carrier protein] + Hexadecanoyl-[acp] <=> 3-Oxostearoyl-[acp]. Hexadecanoyl-[acp] + Malonyl-[acyl-carrier protein] <=> 3-Oxostearoyl-[acp] + Acyl-carrier protein + CO2 (R07762, EC 2.3.1.179). Catalysed by 3-oxoacyl-[acyl-carrier-protein] synthase II: fabF.
* 3-Oxostearoyl-[acp] <=> (3R)-3-Hydroxyoctadecanoyl-[acyl-carrier protein]. 3-Oxostearoyl-[acp] + NADPH + H+ <=> (3R)-3-Hydroxyoctadecanoyl-[acyl-carrier protein] + NADP+ (R07763, EC 1.1.1.100). Catalysed by 3-oxoacyl-[acyl-carrier protein] reductase: MM221_00070, fabG, MM221_03140, MM221_14805.
* (3R)-3-Hydroxyoctadecanoyl-[acyl-carrier protein] <=> (2E)-Octadecenoyl-[acp]. (3R)-3-Hydroxyoctadecanoyl-[acyl-carrier protein] <=> (2E)-Octadecenoyl-[acp] + H2O (R07764, EC 2.3.1.-, 4.2.1.-). Catalysed by 3-hydroxyacyl-[acyl-carrier-protein] dehydratase: fabZ.
* (2E)-Octadecenoyl-[acp] <=> Octadecanoyl-[acyl-carrier protein]. (2E)-Octadecenoyl-[acp] + NADH + H+ <=> Octadecanoyl-[acyl-carrier protein] + NAD+ (R07765, EC 1.3.1.9). Catalysed by enoyl-[acyl-carrier protein] reductase I: fabI.
* Octanoic acid <=> [Lipoyl-carrier protein E2]-N6-octanoyl-L-lysine. ATP + Octanoic acid + Lipoyl-carrier protein E2 <=> [Lipoyl-carrier protein E2]-N6-octanoyl-L-lysine + AMP + Diphosphate (R12429, EC 6.3.1.20). Catalysed by lipoate---protein ligase: MM221_17435.
* CoA <=> Acyl-carrier protein. CoA + Apo-[acyl-carrier protein] <=> Adenosine 3',5'-bisphosphate + Acyl-carrier protein (R01625, EC 2.7.8.7). Catalysed by holo-[acyl-carrier protein] synthase: acpS (MM221_12200).
* Butanoyl-CoA <=> Acetoacetyl-CoA. Butanoyl-CoA + Acetoacetate <=> Butanoic acid + Acetoacetyl-CoA (R01365, EC 2.8.3.9). Catalysed by acetate CoA/acetoacetate CoA-transferase alpha subunit: MM221_13150; acetate CoA/acetoacetate CoA-transferase beta subunit: MM221_13155.
* Acetoacetyl-CoA <=> Acetoacetate. Acetoacetyl-CoA + Acetate <=> Acetoacetate + Acetyl-CoA (R01359, EC 2.8.3.8). Catalysed by acetate CoA/acetoacetate CoA-transferase alpha subunit: MM221_13150; acetate CoA/acetoacetate CoA-transferase beta subunit: MM221_13155.
* Propanoyl-CoA <=> Propanoyl phosphate. Propanoyl-CoA + Orthophosphate <=> Propanoyl phosphate + CoA (R00921, EC 2.3.1.8). Catalysed by phosphate acetyltransferase: pta.
* Propanoyl-CoA <=> 2-Methylacetoacetyl-CoA. Propanoyl-CoA + Acetyl-CoA <=> CoA + 2-Methylacetoacetyl-CoA (R00927, EC 2.3.1.16). Catalysed by acetyl-CoA acyltransferase: MM221_04885.
* Propanoyl-CoA <=> Enzyme N6-(S-propyldihydrolipoyl)lysine. Propanoyl-CoA + Enzyme N6-(dihydrolipoyl)lysine <=> CoA + Enzyme N6-(S-propyldihydrolipoyl)lysine (R10998, EC 2.3.1.168). Catalysed by 2-oxoisovalerate dehydrogenase E2 component (dihydrolipoyl transacylase): MM221_18430.
* Fumarate <=> L-Aspartate. L-Aspartate <=> Fumarate + Ammonia (R00490, EC 4.3.1.1). Catalysed by aspartate ammonia-lyase: aspA (MM221_02430).
* L-Glutamate <=> L-Glutamine. L-Glutamine + H2O <=> L-Glutamate + Ammonia (R00256, EC 3.5.1.2, 6.3.5.5). Catalysed by glutaminase: glsA (MM221_01090); carbamoyl-phosphate synthase large subunit: carB; carbamoyl-phosphate synthase small subunit: carA, MM221_20070; phosphoribosylformylglycinamidine synthase subunit PurQ / glutaminase: purQ.
* 2-Oxoglutaramate <=> 2-Oxoglutarate. 2-Oxoglutaramate + H2O <=> 2-Oxoglutarate + Ammonia (R00269, EC 3.5.1.3). Catalysed by omega-amidase: MM221_07355.
* L-Glutamate <=> D-Glutamate (R00260, EC 5.1.1.3). Catalysed by glutamate racemase: racE (MM221_02740).
* 2-Oxoglutarate <=> L-Glutamate. 2 L-Glutamate + NADP+ <=> L-Glutamine + 2-Oxoglutarate + NADPH + H+ (R00114, EC 1.4.1.13). Catalysed by glutamate synthase (NADPH) large chain: MM221_15925; glutamate synthase (NADPH) small chain: MM221_01520.
* L-Glutamate <=> (S)-1-Pyrroline-5-carboxylate. (S)-1-Pyrroline-5-carboxylate + NAD+ + 2 H2O <=> L-Glutamate + NADH + H+ (R00707, EC 1.2.1.88). Catalysed by 1-pyrroline-5-carboxylate dehydrogenase: pruA.
* (4R)-4-Hydroxy-2-oxoglutarate <=> L-erythro-4-Hydroxyglutamate. L-erythro-4-Hydroxyglutamate + 2-Oxoglutarate <=> (4R)-4-Hydroxy-2-oxoglutarate + L-Glutamate (R05052, EC 2.6.1.1). Catalysed by aspartate aminotransferase: MM221_19300.
* L-erythro-4-Hydroxyglutamate <=> L-1-Pyrroline-3-hydroxy-5-carboxylate. L-1-Pyrroline-3-hydroxy-5-carboxylate + NAD+ + 2 H2O <=> L-erythro-4-Hydroxyglutamate + NADH + H+ (R04444, EC 1.2.1.88). Catalysed by 1-pyrroline-5-carboxylate dehydrogenase: pruA.
* L-erythro-4-Hydroxyglutamate <=> L-1-Pyrroline-3-hydroxy-5-carboxylate. L-1-Pyrroline-3-hydroxy-5-carboxylate + NADP+ + 2 H2O <=> L-erythro-4-Hydroxyglutamate + NADPH + H+ (R04445, EC 1.2.1.88). Catalysed by 1-pyrroline-5-carboxylate dehydrogenase: pruA.
* L-erythro-4-Hydroxyglutamate <=> L-4-Hydroxyglutamate semialdehyde. L-erythro-4-Hydroxyglutamate + NADH + H+ <=> L-4-Hydroxyglutamate semialdehyde + NAD+ + H2O (R05051, EC 1.2.1.88). Catalysed by 1-pyrroline-5-carboxylate dehydrogenase: pruA.
* (4R)-4-Hydroxy-2-oxoglutarate <=> L-erythro-4-Hydroxyglutamate. D-Aspartate + (4R)-4-Hydroxy-2-oxoglutarate <=> Oxaloacetate + L-erythro-4-Hydroxyglutamate (R05053, EC 2.6.1.21). Catalysed by D-alanine transaminase: MM221_02490.
* Pyridoxine <=> Pyridoxine phosphate. ATP + Pyridoxine <=> ADP + Pyridoxine phosphate (R01909, EC 2.7.1.35). Catalysed by pyridoxine kinase: pdxK (MM221_10765).
* Glycine <=> L-Threonine. L-Threonine <=> Glycine + Acetaldehyde (R00751, EC 4.1.2.48). Catalysed by threonine aldolase: ltaE (MM221_03525).
* Ammonia <=> Hydroxylamine. Ammonia + NAD+ + H2O <=> Hydroxylamine + NADH + H+ (R00143, EC 1.7.99.1). Catalysed by hydroxylamine reductase: hcp (MM221_20775).
* (S)-Lactate <=> Acetate. (S)-Lactate + Oxygen <=> Acetate + CO2 + H2O (R00319, EC 1.13.12.4). Catalysed by lactate 2-monooxygenase: MM221_07335.
* Acetate <=> Acetyl adenylate. ATP + Acetate <=> Diphosphate + Acetyl adenylate (R00316, EC 6.2.1.1). Catalysed by acetyl-CoA synthetase: acsA.
* Acetyl adenylate <=> Acetyl-CoA. Acetyl adenylate + CoA <=> AMP + Acetyl-CoA (R00236, EC 6.2.1.1). Catalysed by acetyl-CoA synthetase: acsA.
* Acetaldehyde <=> Acetate. Acetaldehyde + NAD+ + H2O <=> Acetate + NADH + H+ (R00710, EC 1.2.1.3). Catalysed by aldehyde dehydrogenase (NAD+): MM221_04170, MM221_15210.
* Acetyl phosphate <=> Acetate. Acetyl phosphate + H2O <=> Acetate + Orthophosphate (R00317, EC 3.6.1.7). Catalysed by acylphosphatase: MM221_15255.
* Pyruvate <=> Acetyl-CoA. Acetyl-CoA + Formate <=> CoA + Pyruvate (R00212, EC 2.3.1.54). Catalysed by formate C-acetyltransferase: pflB (MM221_20260).
* Pyruvate <=> (S)-Lactate. (S)-Lactate + NAD+ <=> Pyruvate + NADH + H+ (R00703, EC 1.1.1.27). Catalysed by L-lactate dehydrogenase: MM221_18015.
* Pyruvate <=> L-Cysteine. L-Cysteine + H2O <=> Hydrogen sulfide + Pyruvate + Ammonia (R00782, EC 4.4.1.1, 4.4.1.13). Catalysed by cysteine-S-conjugate beta-lyase: metC; cysteine-S-conjugate beta-lyase: MM221_11625; cystathionine gamma-lyase / homocysteine desulfhydrase: MM221_11375.
* L-Cystine <=> Thiocysteine. L-Cystine + H2O <=> Pyruvate + Ammonia + Thiocysteine (R02408, EC 4.4.1.1, 4.4.1.13). Catalysed by cysteine-S-conjugate beta-lyase: metC; cysteine-S-conjugate beta-lyase: MM221_11625; cystathionine gamma-lyase / homocysteine desulfhydrase: MM221_11375.
* L-Cysteate <=> 3-Sulfopyruvate. L-Cysteate + 2-Oxoglutarate <=> 3-Sulfopyruvate + L-Glutamate (R02433, EC 2.6.1.1). Catalysed by aspartate aminotransferase: MM221_19300.
* Pyruvate <=> D-Alanine. D-Alanine + 2-Oxoglutarate <=> Pyruvate + D-Glutamate (R01148, EC 2.6.1.21). Catalysed by D-alanine transaminase: MM221_02490.
* Pyruvate <=> D-Alanine. D-Amino acid + Pyruvate <=> 2-Oxo acid + D-Alanine (R01344, EC 2.6.1.21). Catalysed by D-alanine transaminase: MM221_02490.
* L-Cysteine <=> D-Cysteine (R00903, EC 5.1.1.10). Catalysed by amino-acid racemase: MM221_11030.
* 3-Sulfinylpyruvate <=> 3-Sulfino-L-alanine. 3-Sulfino-L-alanine + 2-Oxoglutarate <=> 3-Sulfinylpyruvate + L-Glutamate (R02619, EC 2.6.1.1). Catalysed by aspartate aminotransferase: MM221_19300.
* L-Cysteine + [Enzyme]-cysteine <=> [Enzyme]-S-sulfanylcysteine. [Enzyme]-cysteine + L-Cysteine <=> [Enzyme]-S-sulfanylcysteine + L-Alanine (R07460, EC 2.8.1.7). Catalysed by cysteine desulfurase: MM221_03210, MM221_16715, MM221_17180.
* Mercaptopyruvate <=> L-Cysteine. L-Cysteine + 2-Oxoglutarate <=> Mercaptopyruvate + Glutamate (R00896, EC 2.6.1.1). Catalysed by aspartate aminotransferase: MM221_19300.
* Phosphoenolpyruvate <=> Pyruvate. Nucleoside triphosphate + Pyruvate <=> NDP + Phosphoenolpyruvate (R02320, EC 2.7.1.40). Catalysed by pyruvate kinase: pyk.
* Oxaloacetate <=> L-Aspartate. L-Aspartate + H2O + Oxygen <=> Oxaloacetate + Ammonia + Hydrogen peroxide (R00357, EC 1.4.3.16). Catalysed by L-aspartate oxidase: nadB.
* 2-Oxoglutarate <=> Succinyl-CoA. 2-Oxoglutarate + CoA + NAD+ <=> Succinyl-CoA + CO2 + NADH + H+ (R08549, EC 1.2.1.105). Catalysed by 2-oxoglutarate dehydrogenase E1 component: MM221_19575; dihydrolipoyl dehydrogenase: lpdA; 2-oxoglutarate dehydrogenase E2 component (dihydrolipoamide succinyltransferase): odhB.
* D-Glutamate <=> D-Glutamine. D-Glutamine + H2O <=> D-Glutamate + Ammonia (R01579, EC 3.5.1.2). Catalysed by glutaminase: glsA; phosphoribosylformylglycinamidine synthase subunit PurQ / glutaminase: purQ.
* L-Glutamine <=> D-Glutamine (R00579, EC 5.1.1.10). Catalysed by amino-acid racemase: MM221_11030.
* trans,trans-Farnesyl diphosphate <=> Squalene. 2 trans,trans-Farnesyl diphosphate + NADPH + H+ <=> Squalene + 2 Diphosphate + NADP+ (R06223, EC 2.5.1.21). Catalysed by farnesyl-diphosphate farnesyltransferase: MM221_03980.
* 5'-Methylthioadenosine <=> 5'-S-Methyl-5'-thioinosine. 5'-Methylthioadenosine + H2O <=> 5'-S-Methyl-5'-thioinosine + Ammonia (R09660, EC 3.5.4.31). Catalysed by 5-methylthioadenosine/S-adenosylhomocysteine deaminase: MM221_19285.
* (S)-3-Hydroxyisobutyrate <=> (S)-Methylmalonate semialdehyde. (S)-3-Hydroxyisobutyrate + NAD+ <=> (S)-Methylmalonate semialdehyde + NADH + H+ (R05066, EC 1.1.1.31). Catalysed by 3-hydroxyisobutyrate dehydrogenase: MM221_07255.
* (S)-Methylmalonate semialdehyde <=> Methylmalonate. (S)-Methylmalonate semialdehyde + NAD+ + H2O <=> Methylmalonate + NADH + H+ (R03869, EC 1.2.1.3). Catalysed by aldehyde dehydrogenase (NAD+): MM221_04170, MM221_15210.
* 2-Methylpropanoyl-CoA <=> [Dihydrolipoyllysine-residue (2-methylpropanoyl)transferase] S-(2-methylpropanoyl)dihydrolipoyllysine. 2-Methylpropanoyl-CoA + Enzyme N6-(dihydrolipoyl)lysine <=> CoA + [Dihydrolipoyllysine-residue (2-methylpropanoyl)transferase] S-(2-methylpropanoyl)dihydrolipoyllysine (R02662, EC 2.3.1.168). Catalysed by 2-oxoisovalerate dehydrogenase E2 component (dihydrolipoyl transacylase): MM221_18430.
* D-Phenylalanine <=> Phenylpyruvate. D-Phenylalanine + 2-Oxoglutarate <=> Phenylpyruvate + D-Glutamate (R01582, EC 2.6.1.21). Catalysed by D-alanine transaminase: MM221_02490.
* L-Phenylalanine <=> 2-Phenylacetamide. L-Phenylalanine + Oxygen <=> 2-Phenylacetamide + CO2 (R00698, EC 1.11.1.21). Catalysed by catalase-peroxidase: katG (MM221_14365).
* Mandelonitrile <=> Prunasin. Prunasin + H2O <=> Mandelonitrile + D-Glucose (R02558, EC 3.2.1.21). Catalysed by beta-glucosidase: MM221_01430, MM221_14310.
* Prunasin <=> Amygdalin. Prunasin + D-Glucose <=> Amygdalin + H2O (R02985, EC 3.2.1.21). Catalysed by beta-glucosidase: MM221_01430, MM221_14310.
* Quercetin <=> Isoquercitrin. Isoquercitrin + H2O <=> Quercetin + beta-D-Glucose (R13065, EC 3.2.1.21). Catalysed by beta-glucosidase: MM221_01430, MM221_14310.
* 4-Coumaryl alcohol <=> p-Hydroxyphenyl lignin (R04007, EC 1.11.1.21). Catalysed by catalase-peroxidase: katG.
* Coniferyl alcohol <=> Guaiacyl lignin (R02596, EC 1.11.1.21). Catalysed by catalase-peroxidase: katG.
* Sinapyl alcohol <=> Syringyl lignin (R03919, EC 1.11.1.21). Catalysed by catalase-peroxidase: katG.
* Itaconate <=> Itaconyl-CoA. ATP + Itaconate + CoA <=> ADP + Orthophosphate + Itaconyl-CoA (R02404, EC 6.2.1.5). Catalysed by succinyl-CoA synthetase alpha subunit: sucD; succinyl-CoA synthetase beta subunit: sucC.
* Glycerone phosphate <=> Methylglyoxal. Glycerone phosphate <=> Methylglyoxal + Orthophosphate (R01016, EC 4.2.3.3). Catalysed by methylglyoxal synthase: MM221_19240.
* D-Ribulose 5-phosphate <=> D-Ribulose. ATP + D-Ribulose <=> ADP + D-Ribulose 5-phosphate (R01526, EC 2.7.1.16). Catalysed by L-ribulokinase: MM221_06620.
* GTP <=> Guanosine 3'-diphosphate 5'-triphosphate. ATP + GTP <=> AMP + Guanosine 3'-diphosphate 5'-triphosphate (R00429, EC 2.7.6.5). Catalysed by GTP diphosphokinase / guanosine-3',5'-bis(diphosphate) 3'-diphosphatase: MM221_17110; GTP pyrophosphokinase: MM221_01745, MM221_15735, MM221_19785.
* Guanosine 3'-diphosphate 5'-triphosphate <=> Guanosine 3',5'-bis(diphosphate). Guanosine 3'-diphosphate 5'-triphosphate + H2O <=> Guanosine 3',5'-bis(diphosphate) + Orthophosphate (R03409, EC 3.6.1.11, 3.6.1.40). Catalysed by exopolyphosphatase / guanosine-5'-triphosphate,3'-diphosphate pyrophosphatase: MM221_17850.
* Guanosine 3',5'-bis(diphosphate) <=> GDP. Guanosine 3',5'-bis(diphosphate) + H2O <=> GDP + Diphosphate (R00336, EC 3.1.7.2). Catalysed by GTP diphosphokinase / guanosine-3',5'-bis(diphosphate) 3'-diphosphatase: MM221_17110.
* GDP <=> GTP. GTP + Pyruvate <=> GDP + Phosphoenolpyruvate (R00430, EC 2.7.1.40). Catalysed by pyruvate kinase: pyk.
* Guanine <=> GMP. GMP + Diphosphate <=> Guanine + 5-Phospho-alpha-D-ribose 1-diphosphate (R01229, EC 2.4.2.22, 2.4.2.8). Catalysed by hypoxanthine phosphoribosyltransferase: hpt (MM221_09160); xanthine phosphoribosyltransferase: MM221_18640.
* Xanthine <=> Xanthosine 5'-phosphate. Xanthosine 5'-phosphate + Diphosphate <=> Xanthine + 5-Phospho-alpha-D-ribose 1-diphosphate (R02142, EC 2.4.2.22, 2.4.2.8). Catalysed by hypoxanthine phosphoribosyltransferase: hpt; xanthine phosphoribosyltransferase: MM221_18640.
* Xanthosine <=> Xanthine. Xanthosine + Orthophosphate <=> Xanthine + alpha-D-Ribose 1-phosphate (R02297, EC 2.4.2.1). Catalysed by purine-nucleoside phosphorylase: MM221_09890, MM221_18710; purine-nucleoside phosphorylase: deoD.
* dGTP <=> dGMP. dGTP + H2O <=> dGMP + Diphosphate (R01855, EC 3.6.1.-). Catalysed by XTP/dITP diphosphohydrolase: MM221_02725.
* Deoxyguanosine <=> dGMP. ATP + Deoxyguanosine <=> ADP + dGMP (R01967, EC 2.7.1.113). Catalysed by deoxyguanosine kinase: MM221_19470.
* Deoxyguanosine <=> Guanine. Deoxyguanosine + Orthophosphate <=> Guanine + 2-Deoxy-D-ribose 1-phosphate (R01969, EC 2.4.2.1). Catalysed by purine-nucleoside phosphorylase: MM221_09890, MM221_18710; purine-nucleoside phosphorylase: deoD.
* GTP <=> dGTP. GTP + Formate <=> dGTP + CO2 + H2O (R11633, EC 1.1.98.6). Catalysed by ribonucleoside-triphosphate reductase (formate): MM221_20140.
* Dihydrofolate <=> Folate. Dihydrofolate + NAD+ <=> Folate + NADH + H+ (R02235, EC 1.5.1.3). Catalysed by dihydrofolate reductase: MM221_04660.
* Folate <=> Tetrahydrofolate. Tetrahydrofolate + 2 NAD+ <=> Folate + 2 NADH + 2 H+ (R00937, EC 1.5.1.3). Catalysed by dihydrofolate reductase: MM221_04660.
* Tetrahydrofolate <=> 10-Formyltetrahydrofolate. 10-Formyltetrahydrofolate + H2O <=> Formate + Tetrahydrofolate (R00944, EC 3.5.1.10). Catalysed by formyltetrahydrofolate deformylase: purU (MM221_13880).
* Folinic acid <=> 5,10-Methenyltetrahydrofolate. ATP + Folinic acid + H+ <=> ADP + Orthophosphate + 5,10-Methenyltetrahydrofolate (R02301, EC 6.3.3.2). Catalysed by 5-formyltetrahydrofolate cyclo-ligase: MM221_07310.
* Tetrahydrofolate <=> 10-Formyltetrahydrofolate. L-Methionyl-tRNA + 10-Formyltetrahydrofolate <=> Tetrahydrofolate + N-Formylmethionyl-tRNA (R03940, EC 2.1.2.9). Catalysed by methionyl-tRNA formyltransferase: fmt (MM221_00690).
* Tetrahydrofolate <=> 5,10-Methenyltetrahydrofolate. 5'-Phosphoribosylglycinamide + 5,10-Methenyltetrahydrofolate + H2O <=> 5'-Phosphoribosyl-N-formylglycinamide + Tetrahydrofolate (R04326, EC 2.1.2.2). Catalysed by phosphoribosylglycinamide formyltransferase 1: purN.
* Folate <=> Tetrahydrofolate. Tetrahydrofolate + 2 NADP+ <=> Folate + 2 NADPH + 2 H+ (R00940, EC 1.5.1.3). Catalysed by dihydrofolate reductase: MM221_04660.
* Dihydrofolate <=> Folate. Dihydrofolate + NADP+ <=> Folate + NADPH + H+ (R02236, EC 1.5.1.3). Catalysed by dihydrofolate reductase: MM221_04660.
* L-Methionine <=> Methanethiol. O-Acetyl-L-homoserine + Methanethiol <=> L-Methionine + Acetate (R00651, EC 2.5.1.49). Catalysed by O-acetylhomoserine (thiol)-lyase: MM221_04940.
* Adenosine <=> Adenine. Adenosine + Orthophosphate <=> Adenine + alpha-D-Ribose 1-phosphate (R01561, EC 2.4.2.1). Catalysed by purine-nucleoside phosphorylase: MM221_09890, MM221_18710; purine-nucleoside phosphorylase: deoD; purine-nucleoside/S-methyl-5'-thioadenosine phosphorylase / adenosine deaminase: pgeF.
* AMP <=> Adenine. AMP + Diphosphate <=> Adenine + 5-Phospho-alpha-D-ribose 1-diphosphate (R00190, EC 2.4.2.7). Catalysed by adenine phosphoribosyltransferase: MM221_17105.
* dATP <=> dADP. dATP + Pyruvate <=> dADP + Phosphoenolpyruvate (R01138, EC 2.7.1.40). Catalysed by pyruvate kinase: pyk.
* dADP <=> dAMP. ATP + dAMP <=> ADP + dADP (R01547, EC 2.7.4.3). Catalysed by adenylate kinase: MM221_09575.
* Deoxyadenosine <=> Adenine. Deoxyadenosine + Orthophosphate <=> Adenine + 2-Deoxy-D-ribose 1-phosphate (R02557, EC 2.4.2.1). Catalysed by purine-nucleoside phosphorylase: MM221_09890, MM221_18710; purine-nucleoside phosphorylase: deoD.
* dAMP <=> Deoxyadenosine. ATP + Deoxyadenosine <=> ADP + dAMP (R02089, EC 2.7.1.76). Catalysed by deoxyadenosine/deoxycytidine kinase: MM221_19465.
* ATP <=> dATP. ATP + Formate <=> dATP + CO2 + H2O (R11634, EC 1.1.98.6). Catalysed by ribonucleoside-triphosphate reductase (formate): MM221_20140.
* L-Methionine <=> L-Methionine S-oxide. L-Methionine + Thioredoxin disulfide + H2O <=> L-Methionine S-oxide + Thioredoxin (R02025, EC 1.8.4.14). Catalysed by L-methionine (R)-S-oxide reductase: MM221_03235.
* Cob(I)yrinate a,c diamide <=> Adenosyl cobyrinate a,c diamide. Cob(I)yrinate a,c diamide + ATP <=> Adenosyl cobyrinate a,c diamide + Triphosphate (R05220, EC 2.5.1.17). Catalysed by cob(I)alamin adenosyltransferase: MM221_18885; cob(I)alamin adenosyltransferase: MM221_14815.
* 1-(5'-Phosphoribosyl)-5-amino-4-imidazolecarboxamide <=> 5-Amino-4-imidazolecarboxyamide. 1-(5'-Phosphoribosyl)-5-amino-4-imidazolecarboxamide + Diphosphate <=> 5-Amino-4-imidazolecarboxyamide + 5-Phospho-alpha-D-ribose 1-diphosphate (R04378, EC 2.4.2.7). Catalysed by adenine phosphoribosyltransferase: MM221_17105.
* Hypoxanthine <=> Adenine. Adenine + H2O <=> Hypoxanthine + Ammonia (R01244, EC 3.5.4.2). Catalysed by adenine deaminase: MM221_13860, ade (MM221_14905).
* Hypoxanthine <=> Deoxyinosine. Deoxyinosine + Orthophosphate <=> Hypoxanthine + 2-Deoxy-D-ribose 1-phosphate (R02748, EC 2.4.2.1). Catalysed by purine-nucleoside phosphorylase: MM221_09890, MM221_18710; purine-nucleoside phosphorylase: deoD.
* IMP <=> Hypoxanthine. IMP + Diphosphate <=> Hypoxanthine + 5-Phospho-alpha-D-ribose 1-diphosphate (R01132, EC 2.4.2.8). Catalysed by hypoxanthine phosphoribosyltransferase: hpt.
* Dimethylallyl diphosphate <=> tRNA containing 6-isopentenyladenosine. Dimethylallyl diphosphate + tRNA adenine <=> Diphosphate + tRNA containing 6-isopentenyladenosine (R01122, EC 2.5.1.75). Catalysed by tRNA dimethylallyltransferase: miaA (MM221_21230).
* 3-Methyl-2-oxobutanoic acid <=> L-Valine. L-Valine + H2O + NAD+ <=> 3-Methyl-2-oxobutanoic acid + Ammonia + NADH + H+ (R01434, EC 1.4.1.9). Catalysed by leucine dehydrogenase: bcd (MM221_18405).
